Path2Models BMID000000140376: One carbon pool by folate
Organism: Rickettsia rickettsii str. Arizona
15 reactions and 6 genes.
The model assigns no subsystems; reactions are grouped by the KEGG pathway of their KEGG reaction, so a group may be only a fragment of its pathway. Arrows are two-way because the pipeline did not curate directions.

- H(+) + (6R)-5,10-methylenetetrahydrofolate + dUMP + NADPH <=> dTMP + NADP(+) + (6S)-5,6,7,8-tetrahydrofolate in the intracellular. 5,10-methylenetetrahydrofolate,NADPH:dUMP C-methyltransferase (EC 2.1.1.148), encoded by RPO_02290.
- H(+) + dihydrofolate(2-) + NADPH <=> NADP(+) + (6S)-5,6,7,8-tetrahydrofolate in the intracellular. 5,6,7,8-tetrahydrofolate:NADP+ oxidoreductase (EC 1.5.1.3), encoded by RPO_00210.
- H(+) + NADPH + folate <=> dihydrofolate(2-) + NADP(+) in the intracellular. dihydrofolate:NADP+ oxidoreductase (EC 1.5.1.3), encoded by RPO_00210.
- H(+) + NADH(2-) + dihydrofolate(2-) <=> (6S)-5,6,7,8-tetrahydrofolate + NAD(+) in the intracellular. 5,6,7,8-tetrahydrofolate:NAD+ oxidoreductase (EC 1.5.1.3), encoded by RPO_00210.
- H(+) + NADH(2-) + folate <=> dihydrofolate(2-) + NAD(+) in the intracellular. dihydrofolate:NAD+ oxidoreductase (EC 1.5.1.3), encoded by RPO_00210.
- 2 H(+) + 2 NADH(2-) + folate <=> (6S)-5,6,7,8-tetrahydrofolate + 2 NAD(+) in the intracellular. 5,6,7,8-tetrahydrofolate:NAD+ oxidoreductase (EC 1.5.1.3), encoded by RPO_00210.
- (6R)-5,10-methylenetetrahydrofolate + NAD(+) <=> NADH(2-) + (6R)-5,10-methenyltetrahydrofolate in the intracellular. 5,10-methylenetetrahydrofolate:NAD+ oxidoreductase (EC 1.5.1.15, 1.5.1.5), encoded by RPO_03610.
- H2O + (6R)-5,10-methenyltetrahydrofolate <=> H(+) + 10-formyltetrahydrofolate(2-) in the intracellular. 5,10-Methenyltetrahydrofolate 5-hydrolase (decyclizing) (EC 3.5.4.9, 6.3.4.3), encoded by RPO_03610.
- (6S)-5,6,7,8-tetrahydrofolate + N-formylmethionyl-tRNA(fMet) <=> 10-formyltetrahydrofolate(2-) + Met-tRNA(Met) in the intracellular. 10-Formyltetrahydrofolate:L-methionyl-tRNA N-formyltransferase (EC 2.1.2.9), encoded by RPO_01580.
- (6R)-5,10-methylenetetrahydrofolate + NADP(+) <=> (6R)-5,10-methenyltetrahydrofolate + NADPH in the intracellular. 5,10-methylenetetrahydrofolate:NADP+ oxidoreductase (EC 1.5.1.5), encoded by RPO_03610.
- H(+) + ATP + 5-Formyltetrahydrofolate <=> H(+) + (6R)-5,10-methenyltetrahydrofolate + ADP + phosphate in the intracellular. 5-Formyltetrahydrofolate cyclo-ligase (ADP-forming) (EC 6.3.3.2), encoded by RPO_04320.
- (6R)-5,10-methylenetetrahydrofolate + H2O + glycine <=> L-serine + (6S)-5,6,7,8-tetrahydrofolate in the intracellular. 5,10-Methylenetetrahydrofolate:glycine hydroxymethyltransferase (EC 2.1.2.1), encoded by RPO_06365.
- 2 H(+) + 2 NADPH + folate <=> 2 NADP(+) + (6S)-5,6,7,8-tetrahydrofolate in the intracellular. 5,6,7,8-tetrahydrofolate:NADP+ oxidoreductase (EC 1.5.1.3), encoded by RPO_00210.
- D-alanine zwitterion + (6R)-5,10-methylenetetrahydrofolate + H2O <=> 2-methylserine zwitterion + (6S)-5,6,7,8-tetrahydrofolate in the intracellular. 5,10-Methylenetetrahydrofolate:D-alanine 2-hydroxymethyltransferase (EC 2.1.2.7), encoded by RPO_06365.
- NH4(+) + dihydrolipoylprotein + (6R)-5,10-methylenetetrahydrofolate <=> (6S)-5,6,7,8-tetrahydrofolate + S(8)-aminomethyldihydrolipoylprotein in the intracellular. S-aminomethyldihydrolipoylprotein:(6S)-tetrahydrofolate aminomethyltransferase (ammonia-forming) (EC 2.1.2.10), encoded by RPO_06365.

Genes: RPO_02290, RPO_06365, RPO_00210, RPO_03610, RPO_04320, RPO_01580